Murein Recycling in an organism or community that the file does not name
Subsystem of E. coli iJR904 (bioasp/meneco-pp), a genome-scale metabolic model of an organism or community that the file does not name. It holds 34 reactions.
The model file names no subsystems; reactions are grouped by the subsystem or pathway that their identifiers have in BiGG, VMH, KEGG or MetaCyc, so a group may be only a fragment of its pathway.

- L-alanine-D-glutamate-meso-2,6-diaminoheptanedioate-D-alanine + H2O => L-alanine-D-glutamate-meso-2,6-diaminoheptanedioate + ala-D in the periplasm. Tetrapeptide L,D-carboxypeptidase (periplasm), no gene assigned.
- L-alanine-D-glutamate-meso-2,6-diaminoheptanedioate [periplasm] + ATP C10H12N5O13P3 [cytosol] + H2O [cytosol] => ADP C10H12N5O10P2 [cytosol] + H+ [cytosol] + L-alanine-D-glutamate-meso-2,6-diaminoheptanedioate [cytosol] + Phosphate [cytosol]. Tripeptide (LalaDgluMdap) transport via ABC system (periplasm), no gene assigned.
- L-alanine-D-glutamate-meso-2,6-diaminoheptanedioate + H2O => L-alanine-D-glutamate + Meso-2,6-Diaminoheptanedioate in the cytosol. L-alanyl-gamma-D-glutamyl-meso-diaminopimelate hydrolase, no gene assigned.
- L-alanine-D-glutamate <=> L-alanine-L-glutamate in the cytosol. L-alanyl-gamma-glutamate epimerase (EC 5.1.1.20), no gene assigned.
- L-alanine-L-glutamate + H2O => glu-L + ala-L in the cytosol. L-alanyl-gamma-L-glutamate peptidase (EC 3.4.13.18), no gene assigned.
- L-alanine-D-glutamate-meso-2,6-diaminoheptanedioate + ATP C10H12N5O13P3 + UDP-N-acetylmuramate => ADP C10H12N5O10P2 + H+ + UDP-N-acetylmuramoyl-L-alanyl-D-gamma-glutamyl-meso-2,6-diaminopimelate + Phosphate in the cytosol. UDP-N-acetylmuramate:L-alanyl-gamma-D-glutamyl-meso-diaminopimelate ligase, no gene assigned.
- L-alanine-D-glutamate-meso-2,6-diaminoheptanedioate-D-alanine [periplasm] + ATP C10H12N5O13P3 [cytosol] + H2O [cytosol] => ADP C10H12N5O10P2 [cytosol] + L-alanine-D-glutamate-meso-2,6-diaminoheptanedioate-D-alanine [cytosol] + H+ [cytosol] + Phosphate [cytosol]. Tetrapeptide (LalaDgluMdapDala) transport via ABC system (periplasm), no gene assigned.
- L-alanine-D-glutamate-meso-2,6-diaminoheptanedioate-D-alanine + H2O => L-alanine-D-glutamate-meso-2,6-diaminoheptanedioate + ala-D in the cytosol. Tetrapeptide L,D-carboxypeptidase, no gene assigned.
- L-alanine-D-glutamate-meso-2,6-diaminoheptanedioate-D-alanine + ATP C10H12N5O13P3 + UDP-N-acetylmuramate => ADP C10H12N5O10P2 + H+ + Phosphate + UDP-N-acetylmuramoyl-L-alanyl-D-gamma-glutamyl-meso-2,6-diaminopimelate-D-alanine in the cytosol. UDP-N-acetylmuramate:L-alanyl-gamma-D-glutamyl-meso-diaminopimelate-D-alanine ligase, no gene assigned.
- H2O + UDP-N-acetylmuramoyl-L-alanyl-D-gamma-glutamyl-meso-2,6-diaminopimelate-D-alanine => UDP-N-acetylmuramoyl-L-alanyl-D-gamma-glutamyl-meso-2,6-diaminopimelate + ala-D in the cytosol. UDP-N-acetylmuramoyl-L-alanyl-D-gamma-glutamyl-meso-2,6-diaminopimelate-D-alanine L,D-carboxypeptidase, no gene assigned.
- N-Acetyl-D-glucosamine(anhydrous)N-Acetylmuramyl-tetrapeptide + H2O => L-alanine-D-glutamate-meso-2,6-diaminoheptanedioate-D-alanine + N-Acetyl-D-glucosamine(anhydrous)N-Acetylmuramic acid in the cytosol. N-Acetyl-D-glucosamine(anhydrous)N-Acetylmuramyl-tetrapeptide amidase, no gene assigned.
- N-Acetyl-D-glucosamine(anhydrous)N-Acetylmuramic acid + H2O => N-Acetyl-D-glucosamine + 1,6-anhydrous-N-Acetylmuramate in the cytosol. N-Acetyl-D-glucosamine(anhydrous)N-Acetylmuramyl beta -1,4-N-acetylglucosaminidase, no gene assigned.
- N-Acetyl-D-glucosamine + ATP C10H12N5O13P3 => ADP C10H12N5O10P2 + H+ + N-Acetyl-D-glucosamine 6-phosphate in the cytosol. N-acetylglucosamine kinase (EC 2.7.1.59), no gene assigned.
- 1,6-anhydrous-N-Acetylmuramate + ATP C10H12N5O13P3 + H2O => ADP C10H12N5O10P2 + H+ + N-acetylmuramate 6-phosphate in the cytosol. 1,6-anhydrous-N-Acetylmuramate kinase, no gene assigned.
- N-Acetyl-D-glucosamine(anhydrous)N-Acetylmuramyl-tetrapeptide + H2O => N-Acetyl-D-glucosamine + 1,6-anhydrous-N-Acetylmuramyl-tetrapeptide in the cytosol. N-Acetyl-D-glucosamine(anhydrous)N-Acetylmuramyl-tetrapeptide beta -1,4-N-acetylglucosaminidase, no gene assigned.
- 1,6-anhydrous-N-Acetylmuramyl-tetrapeptide + H2O => L-alanine-D-glutamate-meso-2,6-diaminoheptanedioate-D-alanine + 1,6-anhydrous-N-Acetylmuramate in the cytosol. Anhydrous-N-Acetylmuramyl-tetrapeptide amidase, no gene assigned.
- 1,6-anhydrous-N-Acetylmuramyl-tetrapeptide + H2O => 1,6-anhydrous-N-Acetylmuramyl-tripeptide + ala-D in the cytosol. Anhydrous-N-Acetylmuramyl-tetrapeptide L,D-carboxypeptidase, no gene assigned.
- 1,6-anhydrous-N-Acetylmuramyl-tripeptide + H2O => L-alanine-D-glutamate-meso-2,6-diaminoheptanedioate + 1,6-anhydrous-N-Acetylmuramate in the cytosol. Anhydrous-N-Acetylmuramyl-tripeptide amidase, no gene assigned.
- D-Alanyl-D-alanine + H2O => 2 ala-D in the cytosol. D-alanine-D-alanine dipeptidase (EC 3.4.13.22), no gene assigned.
- H2O + Two disacharide linked murein units, tripeptide crosslinked tetrapeptide (A2pm->D-ala) (middle of chain) => Two linked disacharide tetrapeptide and tripeptide murein units (uncrosslinked, middle of chain) in the periplasm. Murein D,D-endopeptidase (murein3px4p) (periplasm), no gene assigned.
- Two linked disacharide tetrapeptide and tripeptide murein units (uncrosslinked, middle of chain) => N-Acetyl-D-glucosamine(anhydrous)N-Acetylmuramyl-tetrapeptide + N-Acetyl-D-glucosamine(anhydrous)N-Acetylmuramyl-tripeptide in the periplasm. Murein lytic transglycosylase (murein4p3p) (periplasm), no gene assigned.
- N-Acetyl-D-glucosamine(anhydrous)N-Acetylmuramyl-tripeptide + H2O => L-alanine-D-glutamate-meso-2,6-diaminoheptanedioate + N-Acetyl-D-glucosamine(anhydrous)N-Acetylmuramic acid in the periplasm. N-Acetyl-D-glucosamine(anhydrous)N-Acetylmuramyl-tripeptide amidase (periplasm), no gene assigned.
- N-Acetyl-D-glucosamine(anhydrous)N-Acetylmuramic acid [periplasm] + H+ [periplasm] => H+ [cytosol] + N-Acetyl-D-glucosamine(anhydrous)N-Acetylmuramic acid [cytosol]. GlcNAc-anhMurNAc transport in via proton symport (periplasm), no gene assigned.
- N-Acetyl-D-glucosamine(anhydrous)N-Acetylmuramyl-tripeptide [periplasm] + H+ [periplasm] => N-Acetyl-D-glucosamine(anhydrous)N-Acetylmuramyl-tripeptide [cytosol] + H+ [cytosol]. GlcNAc-anhMurNAc tripeptide transport in via proton symport (periplasm), no gene assigned.
- N-Acetyl-D-glucosamine(anhydrous)N-Acetylmuramyl-tripeptide + H2O => L-alanine-D-glutamate-meso-2,6-diaminoheptanedioate + N-Acetyl-D-glucosamine(anhydrous)N-Acetylmuramic acid in the cytosol. N-Acetyl-D-glucosamine(anhydrous)N-Acetylmuramyl-tripeptide amidase, no gene assigned.
- N-Acetyl-D-glucosamine(anhydrous)N-Acetylmuramyl-tripeptide + H2O => 1,6-anhydrous-N-Acetylmuramyl-tripeptide + N-Acetyl-D-glucosamine in the cytosol. N-Acetyl-D-glucosamine(anhydrous)N-Acetylmuramyl-tripeptide beta -1,4-N-acetylglucosaminidase, no gene assigned.
- N-Acetyl-D-glucosamine(anhydrous)N-Acetylmuramyl-tetrapeptide + H2O => N-Acetyl-D-glucosamine(anhydrous)N-Acetylmuramyl-tripeptide + ala-D in the periplasm. N-Acetyl-D-glucosamine(anhydrous)N-Acetylmuramyl-tetrapeptide L,D-carboxypeptidase (periplasmic), no gene assigned.
- H2O + Two disacharide linked murein units, pentapeptide crosslinked tetrapeptide (A2pm->D-ala) (middle of chain) => Two linked disacharide pentapeptide and tetrapeptide murein units (uncrosslinked, middle of chain) in the periplasm. Murein D,D-endopeptidase (murein5px4p) (periplasm), no gene assigned.
- H2O + Three disacharide linked murein units (tetrapeptide crosslinked tetrapeptide (A2pm->D-ala) & tetrapeptide corsslinked tetrapeptide (A2pm->D-ala)) (middle of chain) => Three disacharide linked murein units (tetrapeptide crosslinked tetrapeptide (A2pm->D-ala), one uncrosslinked tetrapaptide) (middle of chain) in the periplasm. Murein D,D-endopeptidase (murein4px4px4p) (periplasm), no gene assigned.
- Three disacharide linked murein units (tetrapeptide crosslinked tetrapeptide (A2pm->D-ala), one uncrosslinked tetrapaptide) (middle of chain) => N-Acetyl-D-glucosamine(anhydrous)N-Acetylmuramyl-tetrapeptide + Two disacharide linked murein units, tetrapeptide corsslinked tetrapeptide (A2pm->D-ala) (middle of chain) in the periplasm. Murein lytic transglycosylase (murein4px4p4p) (periplasm), no gene assigned.
- H2O + Two disacharide linked murein units, tetrapeptide corsslinked tetrapeptide (A2pm->D-ala) (middle of chain) => Two linked disacharide tetrapeptide murein units (uncrosslinked, middle of chain) in the periplasm. Murein D,D-endopeptidase (murein4px4p) (periplasm), no gene assigned.
- H2O + Two disacharide linked murein units, tripeptide crosslinked tripeptide (A2pm->A2pm) (middle of chain) => Two linked disacharide tripeptide murein units (uncrosslinked, middle of chain) in the periplasm. Murein L,D-endopeptidase (murein3px3p) (periplasm), no gene assigned.
- Two linked disacharide tripeptide murein units (uncrosslinked, middle of chain) => 2 N-Acetyl-D-glucosamine(anhydrous)N-Acetylmuramyl-tripeptide in the periplasm. Murein lytic transglycosylase (murein3p3p) (periplasm), no gene assigned.
- H2O + Two disacharide linked murein units, pentapeptide corsslinked tripeptide (A2pm->A2pm) (middle of chain) => Two linked disacharide pentapeptide and tripeptide murein units (uncrosslinked, middle of chain) in the periplasm. Murein L,D-endopeptidase (murein5px3p) (periplasm), no gene assigned.